Propanoate metabolism in an organism or community that the file does not name
Subsystem of 1080 (emmaatlls/git_repository_emma), a genome-scale metabolic model of an organism or community that the file does not name. It holds 4 reactions and 2 genes.
The model file names no subsystems; reactions are grouped by the subsystem or pathway that their identifiers have in BiGG, VMH, KEGG or MetaCyc, so a group may be only a fragment of its pathway.

1. APAT_1
   ATP + Propionate (n-C3:0) <=> Propionyladenylate + Diphosphate  (cytosol)
   Genes: NOCFIE_03826

2. PACPT_1
   Coenzyme A + Propionyladenylate <=> AMP + Propanoyl-CoA  (cytosol)
   Genes: NOCFIE_03826

3. PPNDH2
   Flavin adenine dinucleotide oxidized + Propanoyl-CoA <=> Flavin adenine dinucleotide reduced + Propenoyl-CoA  (cytosol)
   Genes: NOCFIE_01620

4. (S)-Methylmalonate semialdehyde:NAD+ oxidoreductase (CoA-propanoylating) (MMTSAO), EC 1.2.1.27
   Coenzyme A + (S)-Methylmalonate semialdehyde + Nicotinamide adenine dinucleotide => CO2 + Nicotinamide adenine dinucleotide - reduced + Propanoyl-CoA  (cytosol)
   Genes: NOCFIE_01620